A KEGG organism pathway
Organism: Rhodococcus sp. WB9 (Prokaryotes > Bacteria > Actinomycetota > Rhodococcus)
Genes are placed on KEGG's reference pathway by orthology. The organism may not use every step.

Reactions:
* di-trans,poly-cis-Undecaprenyl diphosphate => di-trans,poly-cis-Undecaprenyl phosphate. di-trans,poly-cis-Undecaprenyl diphosphate + H2O <=> di-trans,poly-cis-Undecaprenyl phosphate + Orthophosphate (R05627, EC 3.6.1.27). Catalysed by undecaprenyl-diphosphatase: FND50_22365.
* UDP-N-acetyl-D-glucosamine + di-trans,poly-cis-Undecaprenyl phosphate => N-Acetyl-alpha-D-glucosaminyl-diphospho-ditrans,octacis-undecaprenol. UDP-N-acetyl-D-glucosamine + di-trans,poly-cis-Undecaprenyl phosphate <=> N-Acetyl-alpha-D-glucosaminyl-diphospho-ditrans,octacis-undecaprenol + UMP (R12859, EC 2.7.8.33). Catalysed by UDP-GlcNAc:undecaprenyl-phosphate/decaprenyl-phosphate GlcNAc-1-phosphate transferase: FND50_25715.

This pathway is Teichoic acid biosynthesis - Rhodococcus sp. WB9.
KEGG pathway rhwb00552
Class: Metabolism > Glycan biosynthesis and metabolism
